Pathway: Metabolic pathways - Streptosporangium roseum (part 3 of 9)
KEGG pathway sro01100
Organism: Streptosporangium roseum (Prokaryotes > Bacteria > Actinomycetota > Streptosporangium)
Genes are placed on KEGG's reference pathway by orthology. The organism may not use every step.

Glycine cleavage system (module M00621, complete in this genome):
4. From the substrate of step 2: Glycine + Tetrahydrofolate <=> Ammonia + 5,10-Methylenetetrahydrofolate. Glycine + Tetrahydrofolate + NAD+ <=> 5,10-Methylenetetrahydrofolate + Ammonia + CO2 + NADH + H+ (R01221, EC 1.4.1.27). Catalysed by glycine cleavage system P protein (glycine dehydrogenase): Sros_4007; glycine cleavage system P protein (glycine dehydrogenase) subunit 1: Sros_7699; glycine cleavage system P protein (glycine dehydrogenase) subunit 2: Sros_7698; dihydrolipoyl dehydrogenase: Sros_0616, Sros_2645; glycine cleavage system T protein (aminomethyltransferase): Sros_1756; glycine cleavage system H protein: Sros_1755.

Galactose degradation, Leloir pathway, galactose => alpha-D-glucose-1P (module M00632, complete in this genome):
1. D-Galactose <=> alpha-D-Galactose (R10619, EC 5.1.3.3). Catalysed by aldose 1-epimerase: Sros_1503, Sros_3303.
2. alpha-D-Galactose <=> alpha-D-Galactose 1-phosphate. ATP + alpha-D-Galactose <=> ADP + alpha-D-Galactose 1-phosphate (R01092, EC 2.7.1.6). Catalysed by galactokinase: Sros_2387.
3. alpha-D-Galactose 1-phosphate + UDP-glucose <=> UDP-alpha-D-galactose + D-Glucose 1-phosphate. UDP-glucose + alpha-D-Galactose 1-phosphate <=> D-Glucose 1-phosphate + UDP-alpha-D-galactose (R00955, EC 2.7.7.12). Catalysed by UDPglucose--hexose-1-phosphate uridylyltransferase: Sros_7308.
4. UDP-alpha-D-galactose <=> UDP-glucose. UDP-glucose <=> UDP-alpha-D-galactose (R00291, EC 5.1.3.2). Catalysed by UDP-glucose 4-epimerase: Sros_0539, Sros_0659, Sros_1261, Sros_8322.

Leucine biosynthesis, 2-oxoisovalerate => 2-oxoisocaproate (module M00432, complete in this genome):
1. 3-Methyl-2-oxobutanoic acid + Acetyl-CoA <=> alpha-Isopropylmalate. alpha-Isopropylmalate + CoA <=> Acetyl-CoA + 3-Methyl-2-oxobutanoic acid + H2O (R01213, EC 2.3.3.13). Catalysed by 2-isopropylmalate synthase: Sros_2310, Sros_3794, Sros_8038.
2. alpha-Isopropylmalate => (2R,3S)-3-Isopropylmalate. alpha-Isopropylmalate <=> 2-Isopropylmaleate + H2O (R03968, EC 4.2.1.33). Catalysed by 3-isopropylmalate/(R)-2-methylmalate dehydratase large subunit: Sros_8018; 3-isopropylmalate/(R)-2-methylmalate dehydratase small subunit: Sros_8017. Then: (2R,3S)-3-Isopropylmalate <=> 2-Isopropylmaleate + H2O (R04001, EC 4.2.1.33). Catalysed by 3-isopropylmalate/(R)-2-methylmalate dehydratase large subunit: Sros_8018; 3-isopropylmalate/(R)-2-methylmalate dehydratase small subunit: Sros_8017.
3. (2R,3S)-3-Isopropylmalate <=> 4-Methyl-2-oxopentanoate. (2R,3S)-3-Isopropylmalate + NAD+ <=> (2S)-2-Isopropyl-3-oxosuccinate + NADH + H+ (R04426, EC 1.1.1.85). Catalysed by 3-isopropylmalate dehydrogenase: Sros_8042. Then: 4-Methyl-2-oxopentanoate + CO2 <=> (2S)-2-Isopropyl-3-oxosuccinate (R01652). Non-enzymatic.

Fatty acid biosynthesis, initiation (module M00082, complete in this genome):
1. Acetyl-CoA <=> Malonyl-CoA. ATP + Acetyl-CoA + HCO3- <=> ADP + Orthophosphate + Malonyl-CoA (R00742, EC 6.4.1.2). Catalysed by acetyl-CoA carboxylase, biotin carboxylase subunit: Sros_4193, Sros_8318; acetyl-CoA carboxylase biotin carboxyl carrier protein: Sros_4192, Sros_8317; acetyl-CoA/propionyl-CoA/long-chain acyl-CoA carboxylase, biotin carboxylase, biotin carboxyl carrier protein: Sros_1299, Sros_3798; acetyl-CoA/propionyl-CoA carboxylase carboxyl transferase subunit: Sros_7058.
2. Malonyl-CoA <=> Malonyl-[acyl-carrier protein]. Malonyl-CoA + Acyl-carrier protein <=> CoA + Malonyl-[acyl-carrier protein] (R01626, EC 2.3.1.39). Catalysed by [acyl-carrier-protein] S-malonyltransferase: Sros_4997, Sros_7054.
3. From the substrate of step 1: Acetyl-CoA <=> Acetyl-[acyl-carrier protein]. Reaction R01624. No gene is listed for this step.
4. Acetyl-[acyl-carrier protein] + Malonyl-[acyl-carrier protein] <=> Acetoacetyl-[acp]. Acetyl-[acyl-carrier protein] + Malonyl-[acyl-carrier protein] <=> Acetoacetyl-[acp] + CO2 + Acyl-carrier protein (R04355, EC 2.3.1.179). Catalysed by 3-oxoacyl-[acyl-carrier-protein] synthase II: Sros_1770, Sros_4188, Sros_4189, Sros_4491, Sros_7057.
  Alternative to steps 3-4: Acetyl-CoA + Malonyl-[acyl-carrier protein] <=> Acetoacetyl-[acp]. Acetyl-CoA + Malonyl-[acyl-carrier protein] <=> Acetoacetyl-[acp] + CoA + CO2 (R10707, EC 2.3.1.180). Catalysed by 3-oxoacyl-[acyl-carrier-protein] synthase III: Sros_7055, Sros_9238.

dTDP-L-Rha biosynthesis, Glc-1P => dTDP-L-Rha (module M00793, complete in this genome):
1. D-Glucose 1-phosphate <=> dTDP-glucose. dTTP + D-Glucose 1-phosphate <=> Diphosphate + dTDP-glucose (R02328, EC 2.7.7.24). Catalysed by glucose-1-phosphate thymidylyltransferase: Sros_0631, Sros_6491.
2. dTDP-glucose <=> dTDP-4-oxo-6-deoxy-D-glucose. dTDP-glucose <=> dTDP-4-oxo-6-deoxy-D-glucose + H2O (R06513, EC 4.2.1.46). Catalysed by dTDP-glucose 4,6-dehydratase: Sros_0632, Sros_2462, Sros_6490.
3. dTDP-4-oxo-6-deoxy-D-glucose <=> dTDP-4-dehydro-beta-L-rhamnose (R06514, EC 5.1.3.13). Catalysed by dTDP-4-dehydrorhamnose 3,5-epimerase: Sros_0634, Sros_0651.
4. dTDP-4-dehydro-beta-L-rhamnose <=> dTDP-L-rhamnose. dTDP-L-rhamnose + NADP+ <=> dTDP-4-dehydro-beta-L-rhamnose + NADPH + H+ (R02777, EC 1.1.1.133). Catalysed by dTDP-4-dehydrorhamnose reductase: Sros_0633, Sros_9208.

Lipoic acid biosynthesis, plants and bacteria, octanoyl-ACP => dihydrolipoyl-E2/H (module M00881, complete in this genome):
1. Octanoyl-[acp] <=> [Lipoyl-carrier protein E2]-N6-octanoyl-L-lysine. Octanoyl-[acp] + Lipoyl-carrier protein E2 <=> [Lipoyl-carrier protein E2]-N6-octanoyl-L-lysine + Acyl-carrier protein (R12427, EC 2.3.1.181). Catalysed by lipoyl(octanoyl) transferase: Sros_0795, Sros_2641.
2. [Lipoyl-carrier protein E2]-N6-octanoyl-L-lysine <=> Enzyme N6-(dihydrolipoyl)lysine. [Lipoyl-carrier protein E2]-N6-octanoyl-L-lysine + [Fe-S] cluster scaffold protein carrying a [4Fe-4S]2+ cluster + 2 S-Adenosyl-L-methionine + 2 Reduced [2Fe-2S] ferredoxin + 8 H+ <=> Enzyme N6-(dihydrolipoyl)lysine + [Fe-S] cluster scaffold protein + 2 Hydrogen sulfide + 4 Fe2+ + 2 L-Methionine + 2 5'-Deoxyadenosine + 2 Oxidized [2Fe-2S] ferredoxin (R12423, EC 2.8.1.8). Catalysed by lipoyl synthase: Sros_2640.
3. From the substrate of step 1: Octanoyl-[acp] <=> [Glycine cleavage system H]-N6-octanoyl-L-lysine. Octanoyl-[acp] + Glycine cleavage system H <=> [Glycine cleavage system H]-N6-octanoyl-L-lysine + Acyl-carrier protein (R12428, EC 2.3.1.181). Catalysed by lipoyl(octanoyl) transferase: Sros_0795, Sros_2641.
4. [Glycine cleavage system H]-N6-octanoyl-L-lysine <=> Dihydrolipoylprotein. [Glycine cleavage system H]-N6-octanoyl-L-lysine + [Fe-S] cluster scaffold protein carrying a [4Fe-4S]2+ cluster + 2 S-Adenosyl-L-methionine + 2 Reduced [2Fe-2S] ferredoxin + 8 H+ <=> Dihydrolipoylprotein + [Fe-S] cluster scaffold protein + 2 Hydrogen sulfide + 4 Fe2+ + 2 L-Methionine + 2 5'-Deoxyadenosine + 2 Oxidized [2Fe-2S] ferredoxin (R12424, EC 2.8.1.8). Catalysed by lipoyl synthase: Sros_2640.

Proline metabolism (module M00972, complete in this genome):
1. L-Ornithine <=> L-Glutamate 5-semialdehyde. L-Ornithine + 2-Oxoglutarate <=> L-Glutamate 5-semialdehyde + L-Glutamate (R00667, EC 2.6.1.13). Catalysed by ornithine--oxo-acid transaminase: Sros_2330.
2. L-Glutamate 5-semialdehyde <=> (S)-1-Pyrroline-5-carboxylate. L-Glutamate 5-semialdehyde <=> (S)-1-Pyrroline-5-carboxylate + H2O (R03314). Non-enzymatic.
3. (S)-1-Pyrroline-5-carboxylate <=> L-Proline. L-Proline + NAD+ <=> (S)-1-Pyrroline-5-carboxylate + NADH + H+ (R01248, EC 1.5.1.2). Catalysed by pyrroline-5-carboxylate reductase: Sros_0533. Alternatively: L-Proline + NADP+ <=> (S)-1-Pyrroline-5-carboxylate + NADPH + H+ (R01251, EC 1.5.1.2). Catalysed by pyrroline-5-carboxylate reductase: Sros_0533.
4. L-Proline <=> (S)-1-Pyrroline-5-carboxylate. L-Proline + Quinone <=> (S)-1-Pyrroline-5-carboxylate + Hydroquinone (R01253, EC 1.5.5.2). Catalysed by proline dehydrogenase: Sros_3097, Sros_3332.

Guanine ribonucleotide degradation, GMP => Urate (module M00959, complete in this genome):
1. GMP <=> Guanosine. GMP + H2O <=> Guanosine + Orthophosphate (R01227, EC 3.1.3.5). Catalysed by 5'-nucleotidase: Sros_0267, Sros_0894; 5'-nucleotidase: Sros_3221.
2. Guanosine <=> Guanine. Guanosine + Orthophosphate <=> Guanine + alpha-D-Ribose 1-phosphate (R02147, EC 2.4.2.1). Catalysed by purine-nucleoside phosphorylase: Sros_1283; purine-nucleoside/S-methyl-5'-thioadenosine phosphorylase / adenosine deaminase: Sros_4306, Sros_6259.
3. Guanine <=> Xanthine. Guanine + H2O <=> Xanthine + Ammonia (R01676, EC 3.5.4.3). Catalysed by guanine deaminase: Sros_3292, Sros_8163.
4. Xanthine <=> Urate. Reaction R02103 (Sros_3741, Sros_5622, Sros_3742, Sros_5621, Sros_3743), as in step 1 of module M00546.

Serine biosynthesis, glycerate-3P => serine (module M00020, complete in this genome):
1. 3-Phospho-D-glycerate <=> 3-Phosphonooxypyruvate. 3-Phospho-D-glycerate + NAD+ <=> 3-Phosphonooxypyruvate + NADH + H+ (R01513, EC 1.1.1.95). Catalysed by D-3-phosphoglycerate dehydrogenase / 2-oxoglutarate reductase: Sros_8047, Sros_8241.
2. 3-Phosphonooxypyruvate <=> O-Phospho-L-serine. O-Phospho-L-serine + 2-Oxoglutarate <=> 3-Phosphonooxypyruvate + L-Glutamate (R04173, EC 2.6.1.52). Catalysed by phosphoserine aminotransferase: Sros_1004.
3. O-Phospho-L-serine <=> L-Serine. O-Phospho-L-serine + H2O <=> L-Serine + Orthophosphate (R00582, EC 3.1.3.3). Catalysed by phosphoserine phosphatase: Sros_0500.

C10-C20 isoprenoid biosynthesis, bacteria (module M00364, complete in this genome):
1. Dimethylallyl diphosphate + Isopentenyl diphosphate <=> Geranyl diphosphate. Dimethylallyl diphosphate + Isopentenyl diphosphate <=> Diphosphate + Geranyl diphosphate (R01658, EC 2.5.1.1). Catalysed by geranylgeranyl diphosphate synthase, type I: Sros_2787, Sros_3714, Sros_6906.
2. Geranyl diphosphate + Isopentenyl diphosphate <=> trans,trans-Farnesyl diphosphate. Geranyl diphosphate + Isopentenyl diphosphate <=> Diphosphate + trans,trans-Farnesyl diphosphate (R02003, EC 2.5.1.10). Catalysed by geranylgeranyl diphosphate synthase, type I: Sros_2787, Sros_3714, Sros_6906.
3. trans,trans-Farnesyl diphosphate + Isopentenyl diphosphate <=> Geranylgeranyl diphosphate. trans,trans-Farnesyl diphosphate + Isopentenyl diphosphate <=> Diphosphate + Geranylgeranyl diphosphate (R02061, EC 2.5.1.29). Catalysed by geranylgeranyl diphosphate synthase, type I: Sros_2787, Sros_3714, Sros_6906.

Proline biosynthesis, glutamate => proline (module M00015, complete in this genome):
1. L-Glutamate <=> L-Glutamyl 5-phosphate. ATP + L-Glutamate <=> ADP + L-Glutamyl 5-phosphate (R00239, EC 2.7.2.11). Catalysed by glutamate 5-kinase: Sros_7268.
2. L-Glutamyl 5-phosphate <=> L-Glutamate 5-semialdehyde. L-Glutamate 5-semialdehyde + Orthophosphate + NADP+ <=> L-Glutamyl 5-phosphate + NADPH + H+ (R03313, EC 1.2.1.41). Catalysed by glutamate-5-semialdehyde dehydrogenase: Sros_7267.
3. L-Glutamate 5-semialdehyde <=> (S)-1-Pyrroline-5-carboxylate. L-Glutamate 5-semialdehyde <=> (S)-1-Pyrroline-5-carboxylate + H2O (R03314). Non-enzymatic.
4. (S)-1-Pyrroline-5-carboxylate <=> L-Proline. Reaction R01251 (Sros_0533), as in step 3 of module M00972.

Propanoyl-CoA metabolism, propanoyl-CoA => succinyl-CoA (module M00741, complete in this genome):
1. Propanoyl-CoA <=> (S)-Methylmalonyl-CoA. ATP + Propanoyl-CoA + HCO3- <=> ADP + Orthophosphate + (S)-Methylmalonyl-CoA (R01859, EC 6.4.1.3). Catalysed by acetyl-CoA/propionyl-CoA/long-chain acyl-CoA carboxylase, biotin carboxylase, biotin carboxyl carrier protein: Sros_1299, Sros_3798; acetyl-CoA/propionyl-CoA carboxylase carboxyl transferase subunit: Sros_7058; propionyl-CoA/long-chain acyl-CoA carboxylase carboxyl transferase subunit: Sros_1320; acyl-CoA carboxylase epsilon subunit: Sros_7006.
2. (S)-Methylmalonyl-CoA <=> (R)-Methylmalonyl-CoA. (R)-Methylmalonyl-CoA <=> (S)-Methylmalonyl-CoA (R02765, EC 5.1.99.1). Catalysed by methylmalonyl-CoA/ethylmalonyl-CoA epimerase: Sros_1696.
3. (R)-Methylmalonyl-CoA <=> Succinyl-CoA (R00833, EC 5.4.99.2). Catalysed by methylmalonyl-CoA mutase: Sros_3187, Sros_3188.

Betaine biosynthesis, choline => betaine (module M00555, complete in this genome):
1. Choline <=> Betaine aldehyde. Choline + Acceptor <=> Betaine aldehyde + Reduced acceptor (R01025, EC 1.1.99.1). Catalysed by choline dehydrogenase: Sros_3854.
2. Betaine aldehyde <=> Betaine. Betaine aldehyde + NAD+ + H2O <=> Betaine + NADH + 2 H+ (R02565, EC 1.2.1.8). Catalysed by betaine-aldehyde dehydrogenase: Sros_1807, Sros_1880, Sros_5222, Sros_7521. Alternatively: Betaine aldehyde + NADP+ + H2O <=> Betaine + NADPH + 2 H+ (R02566, EC 1.2.1.8). Catalysed by betaine-aldehyde dehydrogenase: Sros_1807, Sros_1880, Sros_5222, Sros_7521.

Dissimilatory nitrate reduction, nitrate => ammonia (module M00530, complete in this genome):
1. Nitrate <=> Nitrite. Nitrite + Acceptor + H2O <=> Nitrate + Reduced acceptor (R00798, EC 1.7.99.-). Catalysed by assimilatory nitrate reductase electron transfer subunit: Sros_5925; nitrate reductase / nitrite oxidoreductase, alpha subunit: Sros_1924, Sros_5441; nitrate reductase / nitrite oxidoreductase, beta subunit: Sros_1923, Sros_5442; assimilatory nitrate reductase catalytic subunit: Sros_5926; nitrate reductase gamma subunit: Sros_1921, Sros_5444. Alternatively: Nitrate + Hydroquinone <=> Nitrite + Quinone + H2O (R09497, EC 1.7.5.1). Catalysed by nitrate reductase / nitrite oxidoreductase, alpha subunit: Sros_1924, Sros_5441; nitrate reductase / nitrite oxidoreductase, beta subunit: Sros_1923, Sros_5442; nitrate reductase gamma subunit: Sros_1921, Sros_5444.
2. Nitrite <=> Ammonia. Ammonia + 3 NAD+ + 2 H2O <=> Nitrite + 3 NADH + 3 H+ (R00787, EC 1.7.1.15). Catalysed by nitrite reductase (NADH) large subunit: Sros_5924; nitrite reductase (NADH) small subunit: Sros_5923.

Pyruvate oxidation, pyruvate => acetyl-CoA (module M00307, complete in this genome):
1. Pyruvate + Thiamin diphosphate => 2-(alpha-Hydroxyethyl)thiamine diphosphate. Pyruvate + Thiamin diphosphate <=> 2-(alpha-Hydroxyethyl)thiamine diphosphate + CO2 (R00014, EC 1.2.4.1, 2.2.1.6). Catalysed by pyruvate dehydrogenase E1 component: Sros_7043; acetolactate synthase I/II/III large subunit: Sros_3052, Sros_8059; acetolactate synthase I/III small subunit: Sros_8058.
2. 2-(alpha-Hydroxyethyl)thiamine diphosphate + Enzyme N6-(lipoyl)lysine <=> [Dihydrolipoyllysine-residue acetyltransferase] S-acetyldihydrolipoyllysine + Thiamin diphosphate (R03270, EC 1.2.4.1). Catalysed by pyruvate dehydrogenase E1 component: Sros_7043.
3. [Dihydrolipoyllysine-residue acetyltransferase] S-acetyldihydrolipoyllysine => Acetyl-CoA + Enzyme N6-(dihydrolipoyl)lysine. Acetyl-CoA + Enzyme N6-(dihydrolipoyl)lysine <=> CoA + [Dihydrolipoyllysine-residue acetyltransferase] S-acetyldihydrolipoyllysine (R02569, EC 2.3.1.12). Catalysed by pyruvate dehydrogenase E2 component (dihydrolipoyllysine-residue acetyltransferase): Sros_2644.
  Alternative to steps 1-3: Pyruvate <=> Acetyl-CoA. Pyruvate + CoA + NAD+ <=> Acetyl-CoA + CO2 + NADH + H+ (R00209, EC 1.2.1.104). Catalysed by pyruvate dehydrogenase E1 component: Sros_7043; dihydrolipoyl dehydrogenase: Sros_0616, Sros_2645; pyruvate dehydrogenase E2 component (dihydrolipoyllysine-residue acetyltransferase): Sros_2644. Alternatively: 2 Reduced ferredoxin + Acetyl-CoA + CO2 + 2 H+ <=> 2 Oxidized ferredoxin + Pyruvate + CoA (R01196, EC 1.2.7.11). Catalysed by 2-oxoglutarate/2-oxoacid ferredoxin oxidoreductase subunit alpha: Sros_0661; 2-oxoglutarate/2-oxoacid ferredoxin oxidoreductase subunit beta: Sros_0660.
4. Enzyme N6-(dihydrolipoyl)lysine <=> Enzyme N6-(lipoyl)lysine. Reaction R07618 (Sros_0616, Sros_2645), as in step 6 of module M00009.

Phosphatidylcholine (PC) biosynthesis, PE => PC (module M00091, complete in this genome):
1. Phosphatidylethanolamine <=> Phosphatidyl-N-methylethanolamine. S-Adenosyl-L-methionine + Phosphatidylethanolamine <=> S-Adenosyl-L-homocysteine + Phosphatidyl-N-methylethanolamine (R02056, EC 2.1.1.17). Catalysed by phosphatidylethanolamine/phosphatidyl-N-methylethanolamine N-methyltransferase: ribosomal RNA adenine dimethylase (Sros_3996), Sros_7010.
2. Phosphatidyl-N-methylethanolamine <=> Phosphatidyl-N-dimethylethanolamine. S-Adenosyl-L-methionine + Phosphatidyl-N-methylethanolamine <=> S-Adenosyl-L-homocysteine + Phosphatidyl-N-dimethylethanolamine (R03424, EC 2.1.1.71). Catalysed by phosphatidylethanolamine/phosphatidyl-N-methylethanolamine N-methyltransferase: ribosomal RNA adenine dimethylase, Sros_7010.
3. Phosphatidyl-N-dimethylethanolamine <=> Phosphatidylcholine. S-Adenosyl-L-methionine + Phosphatidyl-N-dimethylethanolamine <=> S-Adenosyl-L-homocysteine + Phosphatidylcholine (R01320, EC 2.1.1.71). Catalysed by phosphatidylethanolamine/phosphatidyl-N-methylethanolamine N-methyltransferase: ribosomal RNA adenine dimethylase, Sros_7010.

Phosphatidylethanolamine (PE) biosynthesis, PA => PS => PE (module M00093, complete in this genome):
1. Phosphatidate <=> CDP-diacylglycerol. CTP + Phosphatidate <=> Diphosphate + CDP-diacylglycerol (R01799, EC 2.7.7.41). Catalysed by phosphatidate cytidylyltransferase: Sros_1867.
2. CDP-diacylglycerol <=> Phosphatidylserine. CDP-diacylglycerol + L-Serine <=> CMP + Phosphatidylserine (R01800, EC 2.7.8.8). Catalysed by CDP-diacylglycerol---serine O-phosphatidyltransferase: Sros_6048.
3. Phosphatidylserine <=> Phosphatidylethanolamine. Phosphatidylserine <=> Phosphatidylethanolamine + CO2 (R02055, EC 4.1.1.65). Catalysed by phosphatidylserine decarboxylase: Sros_6049.

GDP-Man biosynthesis, Fru-6P => GDP-Man (module M01000, complete in this genome):
1. D-Fructose 6-phosphate <=> D-Mannose 6-phosphate. D-Mannose 6-phosphate <=> D-Fructose 6-phosphate (R00772, EC 5.3.1.8). Catalysed by mannose-6-phosphate isomerase: Sros_2238, Sros_4995; glucose/mannose-6-phosphate isomerase: Sros_1389.
2. D-Mannose 6-phosphate <=> D-Mannose 1-phosphate (R01818, EC 5.4.2.8). Catalysed by phosphomannomutase: Sros_1282, Sros_1387; mannose-1-phosphate guanylyltransferase / phosphomannomutase: Sros_4001.
3. D-Mannose 1-phosphate <=> GDP-mannose. GTP + D-Mannose 1-phosphate <=> Diphosphate + GDP-mannose (R00885, EC 2.7.7.13). Catalysed by mannose-1-phosphate guanylyltransferase: Sros_1374; mannose-1-phosphate guanylyltransferase / phosphomannomutase: Sros_4001.

GABA biosynthesis, eukaryotes, putrescine => GABA (module M00135, complete in this genome):
1. Putrescine <=> N-Acetylputrescine. Reaction R01156. No gene is listed for this step.
2. N-Acetylputrescine <=> N4-Acetylaminobutanal. N-Acetylputrescine + H2O + Oxygen <=> N4-Acetylaminobutanal + Ammonia + Hydrogen peroxide (R04025, EC 1.4.3.4). Catalysed by monoamine oxidase: Sros_5603, Sros_8119.
3. N4-Acetylaminobutanal <=> 4-Acetamidobutanoate. N4-Acetylaminobutanal + NAD+ + H2O <=> 4-Acetamidobutanoate + NADH + H+ (R05050, EC 1.2.1.3). Catalysed by aldehyde dehydrogenase (NAD+): Sros_0778, Sros_7323, Sros_7969.
4. 4-Acetamidobutanoate <=> 4-Aminobutanoate. Reaction R01987. No gene is listed for this step.

Phosphate acetyltransferase-acetate kinase pathway, acetyl-CoA => acetate (module M00579, complete in this genome):
1. Acetyl-CoA <=> Acetyl phosphate. Acetyl-CoA + Orthophosphate <=> CoA + Acetyl phosphate (R00230, EC 2.3.1.8). Catalysed by phosphate acetyltransferase: Sros_7971.
2. Acetyl phosphate <=> Acetate. ATP + Acetate <=> ADP + Acetyl phosphate (R00315, EC 2.7.2.1). Catalysed by acetate kinase: Sros_7535, Sros_7970.

beta-Oxidation (module M00087, partly present):
1. Palmitoyl-CoA <=> trans-Hexadec-2-enoyl-CoA. Palmitoyl-CoA + FAD <=> trans-Hexadec-2-enoyl-CoA + FADH2 (R01279, EC 1.3.8.7, 1.3.8.8). Catalysed by acyl-CoA dehydrogenase: Sros_1435, Sros_3474, Sros_3969, Sros_3995, Sros_5752, Sros_7782; long-chain-acyl-CoA dehydrogenase: Sros_1015.
2. trans-Hexadec-2-enoyl-CoA <=> (S)-3-Hydroxyhexadecanoyl-CoA. (S)-3-Hydroxyhexadecanoyl-CoA <=> trans-Hexadec-2-enoyl-CoA + H2O (R04738, EC 4.2.1.17). Catalysed by enoyl-CoA hydratase: Sros_8123, Sros_8352.
3. (S)-3-Hydroxyhexadecanoyl-CoA <=> 3-Oxopalmitoyl-CoA. Reaction R04737. No gene is listed for this step.
4. 3-Oxopalmitoyl-CoA <=> Tetradecanoyl-CoA + Acetyl-CoA. Tetradecanoyl-CoA + Acetyl-CoA <=> CoA + 3-Oxopalmitoyl-CoA (R03991, EC 2.3.1.16). Catalysed by acetyl-CoA acyltransferase: Sros_1054, Sros_2056, Sros_8201, Sros_3621, Sros_6729.
5. Tetradecanoyl-CoA <=> trans-Tetradec-2-enoyl-CoA. Tetradecanoyl-CoA + FAD <=> trans-Tetradec-2-enoyl-CoA + FADH2 (R03990, EC 1.3.8.7, 1.3.8.8). Catalysed by acyl-CoA dehydrogenase: Sros_1435, Sros_3474, Sros_3969, Sros_3995, Sros_5752, Sros_7782; long-chain-acyl-CoA dehydrogenase: Sros_1015.
6. trans-Tetradec-2-enoyl-CoA <=> (S)-3-Hydroxytetradecanoyl-CoA. (S)-3-Hydroxytetradecanoyl-CoA <=> trans-Tetradec-2-enoyl-CoA + H2O (R04740, EC 4.2.1.17). Catalysed by enoyl-CoA hydratase: Sros_8123, Sros_8352.
7. (S)-3-Hydroxytetradecanoyl-CoA <=> 3-Oxotetradecanoyl-CoA. Reaction R04739. No gene is listed for this step.
8. 3-Oxotetradecanoyl-CoA <=> Lauroyl-CoA + Acetyl-CoA. Lauroyl-CoA + Acetyl-CoA <=> CoA + 3-Oxotetradecanoyl-CoA (R03858, EC 2.3.1.16). Catalysed by acetyl-CoA acyltransferase: Sros_1054, Sros_2056, Sros_8201, Sros_3621, Sros_6729.
9. Lauroyl-CoA <=> 2-trans-Dodecenoyl-CoA. Lauroyl-CoA + FAD <=> 2-trans-Dodecenoyl-CoA + FADH2 (R03857, EC 1.3.8.7, 1.3.8.8). Catalysed by acyl-CoA dehydrogenase: Sros_1435, Sros_3474, Sros_3969, Sros_3995, Sros_5752, Sros_7782; long-chain-acyl-CoA dehydrogenase: Sros_1015.
10. 2-trans-Dodecenoyl-CoA <=> (S)-3-Hydroxydodecanoyl-CoA. (S)-3-Hydroxydodecanoyl-CoA <=> 2-trans-Dodecenoyl-CoA + H2O (R04170, EC 4.2.1.17). Catalysed by enoyl-CoA hydratase: Sros_8123, Sros_8352.
11. (S)-3-Hydroxydodecanoyl-CoA <=> 3-Oxododecanoyl-CoA. Reaction R04741. No gene is listed for this step.
12. 3-Oxododecanoyl-CoA <=> Decanoyl-CoA + Acetyl-CoA. Decanoyl-CoA + Acetyl-CoA <=> CoA + 3-Oxododecanoyl-CoA (R04742, EC 2.3.1.16). Catalysed by acetyl-CoA acyltransferase: Sros_1054, Sros_2056, Sros_8201, Sros_3621, Sros_6729.
13. Decanoyl-CoA <=> trans-Dec-2-enoyl-CoA. Decanoyl-CoA + FAD <=> trans-Dec-2-enoyl-CoA + FADH2 (R04754, EC 1.3.8.7, 1.3.8.8). Catalysed by acyl-CoA dehydrogenase: Sros_1435, Sros_3474, Sros_3969, Sros_3995, Sros_5752, Sros_7782; long-chain-acyl-CoA dehydrogenase: Sros_1015.
14. trans-Dec-2-enoyl-CoA <=> (S)-Hydroxydecanoyl-CoA. (S)-Hydroxydecanoyl-CoA <=> trans-Dec-2-enoyl-CoA + H2O (R04744, EC 4.2.1.17). Catalysed by enoyl-CoA hydratase: Sros_8123, Sros_8352.
15. (S)-Hydroxydecanoyl-CoA <=> 3-Oxodecanoyl-CoA. Reaction R04743. No gene is listed for this step.
16. 3-Oxodecanoyl-CoA <=> Octanoyl-CoA + Acetyl-CoA. Octanoyl-CoA + Acetyl-CoA <=> CoA + 3-Oxodecanoyl-CoA (R03778, EC 2.3.1.16). Catalysed by acetyl-CoA acyltransferase: Sros_1054, Sros_2056, Sros_8201, Sros_3621, Sros_6729.
17. Octanoyl-CoA <=> trans-Oct-2-enoyl-CoA. Octanoyl-CoA + FAD <=> trans-Oct-2-enoyl-CoA + FADH2 (R03777, EC 1.3.8.7, 1.3.8.8). Catalysed by acyl-CoA dehydrogenase: Sros_1435, Sros_3474, Sros_3969, Sros_3995, Sros_5752, Sros_7782; long-chain-acyl-CoA dehydrogenase: Sros_1015.
18. trans-Oct-2-enoyl-CoA <=> (S)-3-Hydroxyoctanoyl-CoA. (S)-3-Hydroxyoctanoyl-CoA <=> trans-Oct-2-enoyl-CoA + H2O (R04746, EC 4.2.1.17). Catalysed by enoyl-CoA hydratase: Sros_8123, Sros_8352.
19. (S)-3-Hydroxyoctanoyl-CoA <=> 3-Oxooctanoyl-CoA. Reaction R04745. No gene is listed for this step.
20. 3-Oxooctanoyl-CoA <=> Hexanoyl-CoA + Acetyl-CoA. Hexanoyl-CoA + Acetyl-CoA <=> CoA + 3-Oxooctanoyl-CoA (R04747, EC 2.3.1.16). Catalysed by acetyl-CoA acyltransferase: Sros_1054, Sros_2056, Sros_8201, Sros_3621, Sros_6729.
21. Hexanoyl-CoA <=> trans-Hex-2-enoyl-CoA. Hexanoyl-CoA + FAD <=> trans-Hex-2-enoyl-CoA + FADH2 (R04751, EC 1.3.8.7, 1.3.8.8). Catalysed by acyl-CoA dehydrogenase: Sros_1435, Sros_3474, Sros_3969, Sros_3995, Sros_5752, Sros_7782; long-chain-acyl-CoA dehydrogenase: Sros_1015.
22. trans-Hex-2-enoyl-CoA <=> (S)-Hydroxyhexanoyl-CoA. (S)-Hydroxyhexanoyl-CoA <=> trans-Hex-2-enoyl-CoA + H2O (R04749, EC 4.2.1.17). Catalysed by enoyl-CoA hydratase: Sros_8123, Sros_8352.
23. (S)-Hydroxyhexanoyl-CoA <=> 3-Oxohexanoyl-CoA. Reaction R04748. No gene is listed for this step.
24. 3-Oxohexanoyl-CoA <=> Butanoyl-CoA + Acetyl-CoA. Acetyl-CoA + Butanoyl-CoA <=> CoA + 3-Oxohexanoyl-CoA (R01177, EC 2.3.1.16, 2.3.1.9). Catalysed by acetyl-CoA C-acetyltransferase: Sros_1054, Sros_1484, Sros_1534, Sros_1546, Sros_1697, Sros_2056, Sros_5456, Sros_8201, Sros_8290, Sros_8569; acetyl-CoA acyltransferase: Sros_1054, Sros_2056, Sros_8201, Sros_3621, Sros_6729.
25. Butanoyl-CoA <=> Crotonoyl-CoA. Butanoyl-CoA + FAD <=> FADH2 + Crotonoyl-CoA (R01175, EC 1.3.8.7). Catalysed by acyl-CoA dehydrogenase: Sros_1435, Sros_3474, Sros_3969, Sros_3995, Sros_5752, Sros_7782.
26. Crotonoyl-CoA <=> (S)-3-Hydroxybutanoyl-CoA. (S)-3-Hydroxybutanoyl-CoA <=> Crotonoyl-CoA + H2O (R03026, EC 4.2.1.17). Catalysed by enoyl-CoA hydratase: Sros_8123, Sros_8352.
27. (S)-3-Hydroxybutanoyl-CoA <=> Acetoacetyl-CoA. Reaction R01975. No gene is listed for this step.
28. Acetoacetyl-CoA <=> Acetyl-CoA. 2 Acetyl-CoA <=> CoA + Acetoacetyl-CoA (R00238, EC 2.3.1.16, 2.3.1.9). Catalysed by acetyl-CoA C-acetyltransferase: Sros_1054, Sros_1484, Sros_1534, Sros_1546, Sros_1697, Sros_2056, Sros_5456, Sros_8201, Sros_8290, Sros_8569; acetyl-CoA acyltransferase: Sros_1054, Sros_2056, Sros_8201, Sros_3621, Sros_6729.

Reductive citrate cycle (Arnon-Buchanan cycle) (module M00173, partly present):
1. Acetyl-CoA <=> Pyruvate. Reaction R01196 (Sros_0661, Sros_0660), as in the alternative to steps 1-3 of module M00307.
2. Pyruvate <=> Phosphoenolpyruvate. ATP + Pyruvate + H2O <=> AMP + Phosphoenolpyruvate + Orthophosphate (R00199, EC 2.7.9.2). Catalysed by pyruvate, water dikinase: Sros_5147. Alternatively: ATP + Pyruvate + Orthophosphate <=> AMP + Phosphoenolpyruvate + Diphosphate (R00206, EC 2.7.9.1). Catalysed by pyruvate, orthophosphate dikinase: Sros_2347.
3. Phosphoenolpyruvate <=> Oxaloacetate. Orthophosphate + Oxaloacetate <=> H2O + Phosphoenolpyruvate + CO2 (R00345, EC 4.1.1.31). Catalysed by phosphoenolpyruvate carboxylase: Sros_1323.
  Alternative to steps 2-3: Pyruvate <=> Oxaloacetate. ATP + Pyruvate + HCO3- <=> ADP + Orthophosphate + Oxaloacetate (R00344, EC 6.4.1.1). Catalysed by pyruvate carboxylase subunit A: Sros_0567.
4. Oxaloacetate <=> (S)-Malate. Reaction R00342 (Sros_1259), as in step 10 of module M00009.
5. (S)-Malate <=> Fumarate. Reaction R01082 (Sros_8500, Sros_8511), as in step 9 of module M00009.
6. Fumarate <=> Succinate. Reaction R02164 (Sros_8457, Sros_8464, Sros_8456, Sros_8465, Sros_8458), as in step 8 of module M00009.
7. Succinate <=> Succinyl-CoA. Reaction R00405 (Sros_1244, Sros_1243), as in step 7 of module M00009.
8. Succinyl-CoA <=> 2-Oxoglutarate. Reaction R01197 (Sros_0661, Sros_0660), as in the alternative to steps 4-5 of module M00009.
9. 2-Oxoglutarate <=> Isocitrate. Reaction R00267 (Sros_1254), as in step 3 of module M00009.
10. Isocitrate <=> cis-Aconitate. Reaction R01900 (Sros_6743), as in step 2 of module M00009.
11. cis-Aconitate <=> Citrate. Reaction R01325 (Sros_6743), as in step 2 of module M00009.
12. Citrate <=> (3S)-Citryl-CoA. Reaction R01322. No gene is listed for this step.
13. (3S)-Citryl-CoA <=> Oxaloacetate + Acetyl-CoA. Reaction R00354. No gene is listed for this step.

Cobalamin biosynthesis, anaerobic, uroporphyrinogen III => sirohydrochlorin => cobyrinate a,c-diamide (module M00924, partly present):
1. Uroporphyrinogen III <=> Precorrin 2. Reaction R03194 (Sros_7364, Sros_0550), as in step 6 of module M00846.
2. Precorrin 2 <=> Sirohydrochlorin. Reaction R03947 (Sros_7364), as in step 7 of module M00846.
3. Sirohydrochlorin <=> Cobalt-sirohydrochlorin. Sirohydrochlorin + Cobalt ion <=> Cobalt-sirohydrochlorin + 2 H+ (R05807, EC 4.99.1.3). Catalysed by sirohydrochlorin cobaltochelatase: Sros_2713, Sros_7366.
4. Cobalt-sirohydrochlorin <=> Cobalt-factor III. Cobalt-sirohydrochlorin + S-Adenosyl-L-methionine <=> Cobalt-factor III + S-Adenosyl-L-homocysteine (R05808, EC 2.1.1.151). Catalysed by precorrin-2 C20-methyltransferase / precorrin-3B C17-methyltransferase: Sros_5595.
5. Cobalt-factor III <=> Cobalt-precorrin 4. Reaction R11580. No gene is listed for this step.
6. Cobalt-precorrin 4 <=> Cobalt-precorrin 5A. Cobalt-precorrin 4 + S-Adenosyl-L-methionine <=> Cobalt-precorrin 5A + S-Adenosyl-L-homocysteine (R05810, EC 2.1.1.271). Catalysed by precorrin-4/cobalt-precorrin-4 C11-methyltransferase: Sros_5598.
7. Cobalt-precorrin 5A <=> Cobalt-precorrin 5B. Reaction R07772. No gene is listed for this step.
8. Cobalt-precorrin 5B <=> Cobalt-precorrin 6. Cobalt-precorrin 5B + S-Adenosyl-L-methionine <=> Cobalt-precorrin 6 + S-Adenosyl-L-homocysteine (R07773, EC 2.1.1.195). Catalysed by cobalt-precorrin-5B (C1)-methyltransferase: Sros_5597.
9. Cobalt-precorrin 6 <=> Cobalt-dihydro-precorrin 6. Cobalt-precorrin 6 + NADH + H+ <=> Cobalt-dihydro-precorrin 6 + NAD+ (R05812, EC 1.3.1.106). Catalysed by precorrin-6A/cobalt-precorrin-6A reductase: Sros_5596.
10. Cobalt-dihydro-precorrin 6 <=> Cobalt-precorrin 7. Cobalt-dihydro-precorrin 6 + S-Adenosyl-L-methionine <=> Cobalt-precorrin 7 + S-Adenosyl-L-homocysteine + CO2 (R07774, EC 2.1.1.196). Catalysed by precorrin-6B C5,15-methyltransferase / cobalt-precorrin-6B C5,C15-methyltransferase: Sros_5599.
11. Cobalt-precorrin 7 <=> Cobalt-precorrin 8. Cobalt-precorrin 7 + S-Adenosyl-L-methionine <=> Cobalt-precorrin 8 + S-Adenosyl-L-homocysteine (R07775, EC 2.1.1.289). Catalysed by precorrin-6B C5,15-methyltransferase / cobalt-precorrin-6B C5,C15-methyltransferase: Sros_5599.
12. Cobalt-precorrin 8 <=> Cobyrinate (R05814, EC 5.4.99.60). Catalysed by precorrin-8X/cobalt-precorrin-8 methylmutase: Sros_5593.
13. Cobyrinate <=> Cob(II)yrinate a,c diamide. Cobyrinate + 2 L-Glutamine + 2 ATP + 2 H2O <=> Cob(II)yrinate a,c diamide + 2 L-Glutamate + 2 ADP + 2 Orthophosphate (R05815, EC 6.3.5.11). Catalysed by cobyrinic acid a,c-diamide synthase: Sros_5883.

Cobalamin biosynthesis, aerobic, uroporphyrinogen III => precorrin 2 => cobyrinate a,c-diamide (module M00925, partly present):
1. Uroporphyrinogen III <=> Precorrin 2. Reaction R03194 (Sros_7364, Sros_0550), as in step 6 of module M00846.
2. Precorrin 2 <=> Precorrin 3A. S-Adenosyl-L-methionine + Precorrin 2 <=> S-Adenosyl-L-homocysteine + Precorrin 3A + H+ (R03948, EC 2.1.1.130). Catalysed by precorrin-2 C20-methyltransferase / precorrin-3B C17-methyltransferase: Sros_5595.
3. Precorrin 3A <=> Precorrin 3B. Precorrin 3A + Oxygen + NADH + H+ <=> Precorrin 3B + NAD+ + H2O (R05217, EC 1.14.13.83). Catalysed by precorrin-3B synthase: Sros_5592.
4. Precorrin 3B <=> Precorrin 4. S-Adenosyl-L-methionine + Precorrin 3B <=> S-Adenosyl-L-homocysteine + Precorrin 4 (R05180, EC 2.1.1.131). Catalysed by precorrin-2 C20-methyltransferase / precorrin-3B C17-methyltransferase: Sros_5595.
5. Precorrin 4 <=> Precorrin 5. S-Adenosyl-L-methionine + Precorrin 4 <=> S-Adenosyl-L-homocysteine + Precorrin 5 (R05181, EC 2.1.1.133). Catalysed by precorrin-4/cobalt-precorrin-4 C11-methyltransferase: Sros_5598.
6. Precorrin 5 <=> Precorrin 6X. Reaction R05219. No gene is listed for this step.
7. Precorrin 6X <=> Precorrin 6Y. Precorrin 6Y + NADP+ <=> Precorrin 6X + NADPH + H+ (R05150, EC 1.3.1.54). Catalysed by precorrin-6A/cobalt-precorrin-6A reductase: Sros_5596.
8. Precorrin 6Y <=> Precorrin 8X. 2 S-Adenosyl-L-methionine + Precorrin 6Y <=> 2 S-Adenosyl-L-homocysteine + Precorrin 8X + CO2 (R05149, EC 2.1.1.132). Catalysed by precorrin-6B C5,15-methyltransferase / cobalt-precorrin-6B C5,C15-methyltransferase: Sros_5599.
9. Precorrin 8X <=> Hydrogenobyrinate (R05177, EC 5.4.99.61). Catalysed by precorrin-8X/cobalt-precorrin-8 methylmutase: Sros_5593.
